Gut microbiome atlas model msp_1397c: Reactions with no subsystem
Organism: Catabacter hongkongensis (metagenomic species pangenome msp_1397c)
190 reactions.

- Phosphate + PPi → H2O + Triphosphate in the cytosol. Triphosphate phosphohydrolase (EC 3.6.1.25, 3.6.1.1), no gene assigned.
- ADP + H+ + Triphosphate → ATP + PPi in the cytosol. ATP:polyphosphate phosphotransferase (EC 2.7.4.1), no gene assigned.
- NAD + D-mannitol-1-phosphate ⇌ NADH + H+ + D-fructose-6-phosphate in the cytosol. D-Mannitol-1-phosphate:NAD+ 5-oxidoreductase (EC 1.1.1.17), no gene assigned.
- CTP + D-fructose-6-phosphate → CDP + D-fructose-1,6-bisphosphate in the cytosol. CTP:D-fructose-6-phosphate 1-phosphotransferase (EC 2.7.1.11), no gene assigned.
- Phosphoenolpyruvate + CDP → Pyruvate + CTP in the cytosol. CTP:pyruvate O2-phosphotransferase (EC 2.7.1.40), no gene assigned.
- H2O + Cystathionine ⇌ NH3 + Pyruvate + Homocysteine in the cytosol. Cystathionine L-homocysteine-lyase (deaminating) (EC 4.4.1.8), no gene assigned.
- Pyruvate + H+ + Lipoamide → CO2 + S-Acetyldihydrolipoamide in the cytosol. pyruvate:[dihydrolipoyllysine-residue (EC 1.2.4.1), no gene assigned.
- TPP + ALCTT ⇌ Pyruvate + 2-Hydroxyethyl-ThPP in the cytosol. 2-Acetolactate pyruvate-lyase (carboxylating) (EC 2.2.1.6), no gene assigned.
- CoA + Pyruvate + Oxidizedferredoxin → CO2 + Acetyl-CoA + H+ + Reducedferredoxin in the cytosol. rxn05938 (EC 1.2.7.1), no gene assigned.
- Acetyl-CoA + 2-Oxoglutarate → CoA + H+ + trans-homoaconitate in the cytosol. alpha-ketoglutarate:CoA ligase (EC 4.1.3.-), no gene assigned.
- H2O + 4-Coumaroyl-CoA ⇌ Acetyl-CoA + p-Hydroxybenzaldehyde in the cytosol. Enoyl-CoA hydratase/aldolase, no gene assigned.
- H2O + NAD + CoA + 4-Coumaroyl-CoA ⇌ NADH + Acetyl-CoA + H+ + 4-hydroxybenoyl-CoA in the cytosol. 4-hydroxybenzoyl-CoA formation, no gene assigned.
- 54.613 H2O + 59.98 ATP + 0.001787 NAD + 4.5e-05 NADH + 0.000335 NADPH + 0.000112 NADP + 0.000168 CoA + 0.01128 NH3 + 0.000223 FAD + 0.000223 Pyridoxal phosphate + 0.000223 S-Adenosyl-L-methionine + 0.000279 Acetyl-CoA + 0.2557 L-Glutamate + 0.000223 Heme + 0.003008 Mn2+ + 0.5953 Glycine + 0.003008 Zn2+ + 0.4991 L-Alanine + 0.2091 GTP + 0.3334 L-Lysine + 0.2342 L-Aspartate + 0.000223 GSH + 0.00376 Sulfate + 0.2874 L-Arginine + 0.1298 CTP + 0.2557 L-Glutamine + 0.2097 L-Serine + 0.000223 TPP + 0.003008 Cu2+ + 0.1493 L-Methionine + 0.1401 UTP + 0.004512 Ca2+ + 0.05523 L-Tryptophan + 0.18 L-Phenylalanine + 0.134 L-Tyrosine + 3.1e-05 Malonyl-CoA + 9.8e-05 Succinyl-CoA + 0.08899 L-Cysteine + 0.000223 Tetrahydrofolate + 0.004512 Cl- + 0.4378 L-Leucine + 0.02481 dATP + 0.03327 Putrescine + 0.0921 L-Histidine + 0.000223 5-10-Methylenetetrahydrofolate + 0.2148 L-Proline + 0.2342 L-Asparagine + 0.003008 Co2+ + 0.4119 L-Valine + 0.2465 L-Threonine + 0.000223 10-Formyltetrahydrofolate + 0.000223 Chorismate + 0.000223 Riboflavin + 0.02561 dGTP + 0.007519 Mg + 0.006744 Spermidine + 0.2823 L-Isoleucine + 0.000223 5-Methyltetrahydrofolate + 0.02561 dCTP + 0.02481 TTP + 0.000223 Siroheme + 5.5e-05 Bactoprenyl diphosphate + 0.006767 Fe2+ + 0.006767 fe3 + 0.001345 two linked disacharide tripeptide murein units (uncrosslinked, middle of chain) + 0.000605 two disacharide linked murein units, tripeptide crosslinked tetrapeptide (A2pm->D-ala) (middle of chain) + 0.005381 two linked disacharide tetrapeptide murein units (uncrosslinked, middle of chain) + 0.005448 two disacharide linked murein units, tetrapeptide corsslinked tetrapeptide (A2pm->D-ala) (middle of chain) + 0.000673 three disacharide linked murein units (tetrapeptide crosslinked tetrapeptide (A2pm->D-ala) & tetrapeptide corsslinked tetrapeptide (A2pm->D-ala)) (middle of chain) → 59.81 ADP + 58.8062 Phosphate + 0.7498 PPi + 59.81 H+ + Biomass in the cytosol. Biomass_Bacteria, no gene assigned.
- H2O + 4-hydroxybenoyl-CoA ⇌ CoA + H+ + 4-Hydroxybenzoate in the cytosol. 4-hydroxybenzoate formation, no gene assigned.
- NAD + 4-Hydroxy-benzylalcohol ⇌ NADH + H+ + p-Hydroxybenzaldehyde in the cytosol. 4-hydroxy-benzyl-alcohol dehydrogenase, no gene assigned.
- 2 L-Glutamate + Oxidizedferredoxin ⇌ 2-Oxoglutarate + L-Glutamine + 2 H+ + Reducedferredoxin in the cytosol. L-Glutamate:ferredoxin oxidoreductase (transaminating) (EC 1.4.7.1), no gene assigned.
- 2-Oxoglutarate + 4-Hydroxy-L-glutamate ⇌ L-Glutamate + 4-Hydroxy-2-oxoglutarate in the cytosol. 4-Hydroxy-L-glutamate:2-oxoglutarate aminotransferase (EC 2.6.1.23, 2.6.1.1), no gene assigned.
- ATP + L-Glutamate + 10-Formyltetrahydrofolate → ADP + Phosphate + H+ + 10-Formyl-THF-L-glutamate in the cytosol. 10-Formyltetrahydrofolate:L-glutamate ligase (ADP-forming) (EC 6.3.2.12, 6.3.2.17), no gene assigned.
- ATP + L-Glutamate + 10-Formyl-THF-L-glutamate → ADP + Phosphate + H+ + 10-Formyl-THF-polyglutamate in the cytosol. 10-Formyltetrahydrofolyl L-glutamate:L-glutamate gamma-ligase (EC 6.3.2.17), no gene assigned.
- NADPH + CO2 + 2-Oxoglutarate → NADP + 2 H+ + Oxalosuccinate in the cytosol. Oxalosuccinate:NADP+ oxidoreductase (decarboxylating) (EC 1.1.1.42), no gene assigned.
- NADH + 2-Oxoglutarate + H+ → NAD + 2-Hydroxyglutarate in the cytosol. rxn11732 (EC 1.1.1.95), no gene assigned.
- CoA + 2-Oxobutyrate + Oxidizedferredoxin ⇌ CO2 + H+ + Propionyl-CoA + Reducedferredoxin in the cytosol. 2-oxobutanoate:ferredoxin 2-oxidoreductase (CoA-propionylating) (EC 1.2.7.1, 1.2.7.2), no gene assigned.
- CO2 + H+ + S-2-(Indol-3-yl)acetyl-CoA + Reducedferredoxin → CoA + Indolepyruvate + Oxidizedferredoxin in the cytosol. 3-(indol-3-yl)pyruvate:ferredoxin oxidoreductase (EC 1.2.7.8), no gene assigned.
- 2 Oxidizedferredoxin + H2 → 2 H+ + 2 Reducedferredoxin in the cytosol. Reduced ferredoxin:H+ oxidoreductase (EC 1.12.7.2), no gene assigned.
- CoA + Pyruvate + FMN + H+ → CO2 + Acetyl-CoA + FMNH2 in the cytosol. PDH2 (EC 1.2.7.1), no gene assigned.
- 5-10-Methylenetetrahydrofolate + dUMP + FMNH2 ⇌ FMN + Tetrahydrofolate + dTMP in the cytosol. TMDSf (EC 2.1.1.45), no gene assigned.
- H2O + Pyruvate + Glyceraldehyde3-phosphate → Phosphate + CO2 + 1-Deoxy-D-xylulose in the cytosol. Hypothetical enzyme, no gene assigned.
- L-Tyrosine + L-Cysteine + 1-Deoxy-D-xylulose → H2O + CO2 + NH3 + Pyruvate + 2 H+ + 4-Methyl-5--2-hydroxyethyl-thiazole + 4-Hydroxy-benzylalcohol in the cytosol. thiazole synthesis from xylulose, no gene assigned.
- Pyruvate + dCTP ⇌ Phosphoenolpyruvate + dCDP in the cytosol. rxn90004 (EC 2.7.1.40), no gene assigned.
- UDP + Phosphoenolpyruvate → Pyruvate + UTP in the cytosol. UTP:pyruvate O2-phosphotransferase (EC 2.7.1.40), no gene assigned.
- Pyruvate + TTP ⇌ Phosphoenolpyruvate + dTDP in the cytosol. rxn90005 (EC 2.7.1.40), no gene assigned.
- Phosphoenolpyruvate + IDP → Pyruvate + ITP in the cytosol. ITP:pyruvate O2-phosphotransferase (EC 2.7.1.40), no gene assigned.
- ITP + D-fructose-6-phosphate → IDP + D-fructose-1,6-bisphosphate in the cytosol. ITP:D-fructose-6-phosphate 1-phosphotransferase (EC 2.7.1.11), no gene assigned.
- ITP + Sedoheptulose7-phosphate → IDP + Sedoheptulose 1,7-bisphosphate in the cytosol. ITP:Sedoheptulose 7-phosphate 1-phosphotransferase (EC 2.7.1.11), no gene assigned.
- UTP + D-fructose-6-phosphate → UDP + D-fructose-1,6-bisphosphate in the cytosol. UTP:D-fructose-6-phosphate 1-phosphotransferase (EC 2.7.1.11), no gene assigned.
- UTP + Sedoheptulose7-phosphate → UDP + Sedoheptulose 1,7-bisphosphate in the cytosol. UTP:Sedoheptulose 7-phosphate 1-phosphotransferase (EC 2.7.1.11), no gene assigned.
- UTP + N-Acetyl-D-glucosamine1-phosphate ⇌ PPi + UDP-N-acetyl-D-galactosamine in the cytosol. UDP-N-acetylglucosamine diphosphorylase (EC 2.7.7.23), no gene assigned.
- H2O + UDP-N-acetyl-D-galactosamine → UMP + N-Acetyl-D-galactosamine 1-phosphate in the cytosol. UDP-N-acetyl-D-galactosamine pyrophosphohydrolase (periplasm) (EC 3.6.1.45), no gene assigned.
- 2-Oxobutyrate + 2-Hydroxyethyl-ThPP → TPP + 2-Aceto-2-hydroxybutanoate in the cytosol. (S)-2-Aceto-2-hydroxybutanoate pyruvate-lyase (carboxylating) (EC 2.2.1.6), no gene assigned.
- TPP + D-Xylulose5-phosphate ⇌ Glyceraldehyde3-phosphate + 2-(1,2-Dihydroxyethyl)-TPP in the cytosol. D-xylulose-5-phosphate:thiamin diphosphate (EC 2.2.1.1, 2.2.1.3), no gene assigned.
- TPP + Sedoheptulose7-phosphate ⇌ ribose-5-phosphate + 2-(1,2-Dihydroxyethyl)-TPP in the cytosol. D-Sedoheptulose-7-phosphate:thiamin diphosphate (EC 2.2.1.1), no gene assigned.
- CTP + Sedoheptulose7-phosphate → CDP + Sedoheptulose 1,7-bisphosphate in the cytosol. CTP:Sedoheptulose 7-phosphate 1-phosphotransferase (EC 2.7.1.11), no gene assigned.
- CTP + flavodoxin (reduced) ⇌ H2O + dCTP + flavodoxin (oxidized) in the cytosol. ribonucleoside-triphosphate reductase (CTP) (flavodoxin), no gene assigned.
- NADPH + H+ + flavodoxin (oxidized) ⇌ NADP + flavodoxin (reduced) in the cytosol. flavodoxin reductase (NADPH) (EC 1.18.1.2), no gene assigned.
- ATP + flavodoxin (reduced) ⇌ H2O + dATP + flavodoxin (oxidized) in the cytosol. ribonucleoside-triphosphate reductase (ATP) (flavodoxin), no gene assigned.
- H+ + dATP + 3-Phosphoglycerate ⇌ dADP + 1,3-Bisphospho-D-glycerate in the cytosol. rxn90003 (EC 2.7.2.3), no gene assigned.
- H+ + 3-Phosphoglycerate + dGTP ⇌ 1,3-Bisphospho-D-glycerate + dGDP in the cytosol. rxn90002 (EC 2.7.2.3), no gene assigned.
- CTP + L-Cysteine + 4-phosphopantothenate → Phosphate + H+ + CDP + (R)-4'-Phosphopantothenoyl-L-cysteine in the cytosol. phosphopantothenate-cysteine ligase (EC 6.3.2.5), no gene assigned.
- D-glucose-6-phosphate ⇌ D-fructose-6-phosphate in the cytosol. D-Glucose-6-phosphate ketol-isomerase (EC 5.3.1.9), no gene assigned.
- H2O + S-Ribosylhomocysteine → D-Ribose + Homocysteine in the cytosol. S-(5-deoxy-D-ribos-5-yl)-L-homocysteine homocysteine-lyase (EC 4.4.1.21), no gene assigned.
- Citrate ⇌ Isocitrate in the cytosol. citrate hydro-lyase (EC 4.2.1.3), no gene assigned.
- Putrescine + Carbamoylphosphate → Phosphate + 2 H+ + N-Carbamoylputrescine in the cytosol. Carbamoyl-phosphate:putrescine carbamoyltransferase (EC 2.1.3.6), no gene assigned.
- NAD + Dihydrolipoamide ⇌ NADH + H+ + Lipoamide in the cytosol. Dihydrolipoamide:NAD+ oxidoreductase (EC 1.8.1.4), no gene assigned.
- H2O + Pyrimidine 5'-nucleotide → 3 H+ + ribose-5-phosphate + Pyrimidine in the cytosol. Pyrimidine-5'-nucleotide phosphoribo(deoxyribo)hydrolase (EC 3.2.2.10), no gene assigned.
- Glutaryl-CoA + Dihydrolipoamide ⇌ CoA + S-Glutaryldihydrolipoamide in the cytosol. Glutaryl-CoA:dihydrolipoamide S-succinyltransferase (EC 2.3.1.61), no gene assigned.
- dTDPglucose ⇌ dTDP-galactose in the cytosol. dTDPglucose 4-epimerase (EC 5.1.3.2), no gene assigned.
- NAD + (S,S)-2,3-Butanediol ⇌ NADH + H+ + (S)-Acetoin in the cytosol. (S,S)-Butane-2,3-diol:NAD+ oxidoreductase (EC 1.1.1.76), no gene assigned.
- 2 S-Adenosyl-L-methionine + 2 H+ + Uroporphyrin III ⇌ 2 S-Adenosyl-homocysteine + Sirohydrochlorin in the cytosol. S-Adenosyl-L-methionine:uroporphyrin-III C-methyltransferase (EC 2.1.1.107), no gene assigned.
- S-Adenosyl-L-methionine + Arsenite ⇌ S-Adenosyl-homocysteine + 2 H+ + Methylarsonate in the cytosol. S-adenosyl-L-methionine:arsenite As-methyltransferase (EC 2.1.1.137), no gene assigned.
- 2 S-Adenosyl-L-methionine + UroporphyrinogenIII ⇌ 2 S-Adenosyl-homocysteine + 4 H+ + Sirohydrochlorin in the cytosol. uroporphyrinogen methyltransferase (EC 2.1.1.107), no gene assigned.
- Fe2+ + Sirohydrochlorin ⇌ 2 H+ + Siroheme in the cytosol. sirohydrochlorin ferrochelatase, no gene assigned.
- H2O + N-Acetylmuramoyl-Ala ⇌ L-Alanine + N-Acetyl-D-muramoate in the cytosol. N-Acetylmuramoyl-Ala amidohydrolase (EC 3.5.1.28), no gene assigned.
- H2O + N-Acetylmuramoyl-Ala ⇌ L-Alanine + N-Acetylmuramate in the cytosol. N-Acetylmuramoyl-Ala amidohydrolase (EC 3.5.1.28), no gene assigned.
- NADP + Phosphate + L-Glutamate1-semialdehyde ⇌ NADPH + L-Glutamyl 1-phosphate in the cytosol. (S)-4-Amino-5-oxopentanoate:NADP+ 5-oxidoreductase (EC 1.2.1.41), no gene assigned.
- NADPH + H+ + GDP-4-oxo-L-rhamnose → NADP + GDP-L-rhamnose in the cytosol. dTDP-6-deoxy-L-mannose:NADP+ 4-oxidoreductase (EC 1.1.1.133), no gene assigned.
- NAD + 5beta-Cholestane-3alpha,7alpha,26-triol ⇌ NADH + H+ + 3alpha,7alpha-Dihydroxy-5beta-cholestan-26-al in the cytosol. rxn03282 (EC 1.1.1.1), no gene assigned.
- H2O + NAD + 3alpha,7alpha-Dihydroxy-5beta-cholestan-26-al → NADH + 2 H+ + 3alpha,7alpha-Dihydroxy-5beta-cholestanate in the cytosol. 3alpha,7alpha-Dihydroxy-5beta-cholestan-26-al:NAD+ oxidoreductase (EC 1.2.1.3), no gene assigned.
- H2O + Selenocystathionine ⇌ NH3 + 2-Oxobutyrate + Selenocysteine in the cytosol. Selenocystathionine Lysteine-lyase (deaminating) (EC 4.4.1.1), no gene assigned.
- H2O + Se-Adenosylselenohomocysteine ⇌ Adenosine + Selenohomocysteine in the cytosol. Se-Adenosylselenohomocysteine hydrolase (EC 3.3.1.1), no gene assigned.
- UDP-N-acetylglucosamine + N-acetylmuramoyl-L-alanyl-D-glutamyl-L-lysyl-D-alanyl-D-alanine-diphosphoundecaprenol ⇌ UDP + Undecaprenyl-diphospho-N-acetylmuramoyl-(N-acetylglucosamine)-L-alanyl-D-glutamyl-L-lysyl-D-alanyl-D-alanine in the cytosol. UDP-N-acetylglucosamine-N-acetylmuramyl-(pentapeptide)pyrophosphoryl-undecaprenol N-acetylglucosamine transferase (EC 2.4.1.227), no gene assigned.
- ATP + NH3 + Undecaprenyl-diphospho-N-acetylmuramoyl-(N-acetylglucosamine)-L-alanyl-D-glutamyl-L-lysyl-D-alanyl-D-alanine → ADP + Phosphate + H+ + Undecaprenyl-diphospho-N-acetylmuramoyl-(N-acetylglucosamine)-L-alanyl-D-glutaminyl-L-lysyl-D-alanyl-D-alanine in the cytosol. Undecaprenyl-diphospho-N-acetylmuramoyl-(N-acetylglucosamine)- (EC 6.3.1.2), no gene assigned.
- ATP + NH3 + Undecaprenyl-diphospho-N-acetylmuramoyl--N-acetylglucosamine-L-ala-D-glu-meso-2-6-diaminopimeloyl-D-ala-D-ala → ADP + Phosphate + H+ + Undecaprenyl-diphospho-N-acetylmuramoyl-(N-acetylglucosamine)-L-alanyl-D-glutaminyl-meso-2,6-diaminopimeloyl-D-alanyl-D-alanine in the cytosol. Undecaprenyl-diphospho-N-acetylmuramoyl-(N-acetylglucosamine)- (EC 6.3.1.2), no gene assigned.
- trans-3-Chloro-2-propene-1-ol → 2 H+ + 3-Chloroallyl aldehyde in the cytosol. rxn03548 (EC 1.1.1.1), no gene assigned.
- cis-3-Chloro-2-propene-1-ol → 2 H+ + 3-Chloroallyl aldehyde in the cytosol. rxn03549 (EC 1.1.1.1), no gene assigned.
- Isopentenyldiphosphate + all-trans-Hexaprenyl diphosphate → PPi + all-trans-Heptaprenyl diphosphate in the cytosol. trans-hexaprenyltranstransferase (EC 2.5.1.30), no gene assigned.
- NADPH + H+ + 2-Aminomalonate semialdehyde → NADP + L-Serine in the cytosol. L-serine:NADP+ 3-oxidoreductase (EC 1.1.1.276), no gene assigned.
- NADH + H+ + L-Sorbose → NAD + L-Iditol in the cytosol. L-iditol:NAD+ 2-oxidoreductase (EC 1.1.1.14), no gene assigned.
- Isopentenyldiphosphate + all trans Decaprenyl diphosphate → PPi + Bactoprenyl diphosphate in the cytosol. di-trans,poly-cis-decaprenyl-diphosphate:isopentenyl-diphosphate (EC 2.5.1.31), no gene assigned.
- Undecaprenyl-diphospho-N-acetylmuramoyl--N-acetylglucosamine-L-ala-D-glu-meso-2-6-diaminopimeloyl-D-ala-D-ala + two linked disacharide pentapeptide murein units (uncrosslinked, middle of chain) ⇌ Bactoprenyl diphosphate + three linked disacharide pentapeptide murein units (uncrosslinked, middle of chain) in the cytosol. murein polymerizing transglycosylase 2 (three linked units), no gene assigned.
- three linked disacharide pentapeptide murein units (uncrosslinked, middle of chain) ⇌ 2 D-Alanine + three disacharide linked murein units (pentapeptide crosslinked tetrapeptide (A2pm->D-ala) tetrapeptide corsslinked tetrapeptide (A2pm->D-ala)) (middle of chain) in the cytosol. murein crosslinking transpeptidase 1A:(A2pm->D-ala) (periplasm), no gene assigned.
- H2O + two disacharide linked murein units, pentapeptide crosslinked tetrapeptide (A2pm->D-ala) (middle of chain) ⇌ D-Alanine + two disacharide linked murein units, tetrapeptide corsslinked tetrapeptide (A2pm->D-ala) (middle of chain) in the cytosol. murein D,D-carboxypeptidase (murein5px4p) (periplasm) (EC 3.4.16.4), no gene assigned.
- H2O + three disacharide linked murein units (pentapeptide crosslinked tetrapeptide (A2pm->D-ala) tetrapeptide corsslinked tetrapeptide (A2pm->D-ala)) (middle of chain) ⇌ D-Alanine + three disacharide linked murein units (tetrapeptide crosslinked tetrapeptide (A2pm->D-ala) & tetrapeptide corsslinked tetrapeptide (A2pm->D-ala)) (middle of chain) in the cytosol. murein D,D-carboxypeptidase (murein5px4px4p) (periplasm) (EC 3.4.16.4), no gene assigned.
- H2O + two linked disacharide pentapeptide murein units (uncrosslinked, middle of chain) ⇌ D-Alanine + two linked disacharide pentapeptide and tetrapeptide murein units (uncrosslinked, middle of chain) in the cytosol. murein D,D-carboxypeptidase (murein5p5p) (periplasm) (EC 3.4.16.4), no gene assigned.
- H2O + two linked disacharide pentapeptide and tetrapeptide murein units (uncrosslinked, middle of chain) ⇌ D-Alanine + two linked disacharide tetrapeptide murein units (uncrosslinked, middle of chain) in the cytosol. murein D,D-carboxypeptidase (murein5p4p) (periplasm) (EC 3.4.16.4), no gene assigned.
- H2O + two linked disacharide pentapeptide and tripeptide murein units (uncrosslinked, middle of chain) ⇌ D-Alanine + two linked disacharide tetrapeptide and tripeptide murein units (uncrosslinked, middle of chain) in the cytosol. murein D,D-carboxypeptidase (murein5p3p) (periplasm) (EC 3.4.16.4), no gene assigned.
- H2O + two linked disacharide tetrapeptide and tripeptide murein units (uncrosslinked, middle of chain) ⇌ D-Alanine + two linked disacharide tripeptide murein units (uncrosslinked, middle of chain) in the cytosol. murein L,D-carboxypeptidase (murein4p3p) (periplasm) (EC 3.4.17.13), no gene assigned.
- H2O + two disacharide linked murein units, pentapeptide crosslinked tetrapeptide (A2pm->D-ala) (middle of chain) ⇌ two linked disacharide pentapeptide and tetrapeptide murein units (uncrosslinked, middle of chain) in the cytosol. murein D,D-endopeptidase (murein5px4p) (periplasm), no gene assigned.
- H2O + 5'-Ribonucleotide → Phosphate + H+ + Ribonucleoside in the cytosol. 5'-ribonucleotide phosphohydrolase (EC 3.1.3.5), no gene assigned.
- Glycerol-3-phosphate + 0.1 Palmitoyl-CoA + 0.03 strcoa + 0.03 Myristoyl-CoA + 0.07 fa11coa + 0.17 fa12coa + 0.01 fa1coa + 0.2 fa3coa + 0.34 fa4coa + 0.05 fa6coa ⇌ CoA + 0.01 1ag3p_BS in the cytosol. G3POA_BS (EC 2.3.1.15), no gene assigned.
- Glycerol-3-phosphate + 0.1 Palmitoyl-CoA + 0.03 strcoa + 0.03 Myristoyl-CoA + 0.07 Iso-C17:0 CoA + 0.17 Anteiso-C17:0 CoA + 0.01 Iso-C14:0 CoA + 0.2 Iso-C15:0 CoA + 0.34 Anteiso-C15:0 CoA + 0.05 Iso-C16:0 CoA ⇌ CoA + 0.01 1ag3p_BS in the cytosol. glycerol-3-phosphate O-acyltransferase (EC 2.3.1.15), no gene assigned.
- Phosphate + H+ + Glycogen ⇌ Glucose-1-phosphate + glycogen(n-1) in the cytosol. cpd00155 phosphorylase (EC 2.4.1.1), no gene assigned.
- Phosphate + H+ + branching glycogen ⇌ Glucose-1-phosphate + glycogen(n-1)branch in the cytosol. glycogen phosphorylase (EC 2.4.1.1), no gene assigned.
- H2O2 + 2 Cl- + 2 RH ⇌ 2 H2O + 2 RCl in the cytosol. Chloride:hydrogen-peroxide oxidoreductase (EC 1.11.1.10), no gene assigned.
- H2O2 + Cl- + RH ⇌ 2 H2O + RCl in the cytosol. chloride:hydrogen-peroxide oxidoreductase (EC 1.11.1.10), no gene assigned.
- NADH + NH3 + 2-Oxo acid → H2O + NAD + alpha-Amino acid in the cytosol. rxn05778 (EC 1.4.1.1, 1.4.1.2, 1.4.1.3, 1.4.1.4, 1.4.1.5, 1.4.1.7, 1.4.1.8, 1.4.1.9, 1.4.1.10, 1.4.1.12, 1.4.1.15, 1.4.1.19, 1.4.1.20), no gene assigned.
- NADPH + NH3 + 2-Oxo acid → H2O + NADP + alpha-Amino acid in the cytosol. rxn05779 (EC 1.4.1.1, 1.4.1.2, 1.4.1.3, 1.4.1.4, 1.4.1.5, 1.4.1.7, 1.4.1.8, 1.4.1.9, 1.4.1.10, 1.4.1.12, 1.4.1.15, 1.4.1.19, 1.4.1.20), no gene assigned.
- H2O + Acyl-CoA → CoA + Carboxylic acid + H+ in the cytosol. Acyl-CoA hydrolase (EC 3.1.2.18, 3.1.2.19, 3.1.2.20), no gene assigned.
- NADH + H+ + Ketone → NAD + Secondary alcohol in the cytosol. Secondary_alcohol:NAD+ oxidoreductase (EC 1.1.1.1), no gene assigned.
- NADH + H+ + trans-2,3-Dehydroacyl-[acyl-carrier protein] → NAD + Acyl-[acyl-carrier protein] in the cytosol. acyl-[acyl-carrier-protein]:NAD+ oxidoreductase (EC 1.3.1.9), no gene assigned.
- NADH + H+ + Q → NAD + QH2 in the cytosol. NADH:ubiquinone oxidoreductase (EC 1.6.5.3), no gene assigned.
- S-Adenosyl-L-methionine + Phospholipid olefinic fatty acid → S-Adenosyl-homocysteine + H+ + Phospholipid cyclopropane fatty acid in the cytosol. S-Adenosyl-L-methionine:unsaturated-phospholipid methyltransferase (EC 2.1.1.79), no gene assigned.
- Base Q + tRNA guanine → H+ + Guanine + tRNA queuine in the cytosol. tRNA-guanine:queuine tRNA-ribosyltransferase (EC 2.4.2.29), no gene assigned.
- S-Adenosyl-L-methionine + Dihydroflavodoxin + [Formate C-acetyltransferase]-glycine ⇌ L-Methionine + 5'-Deoxyadenosine + Flavodoxin semiquinone + [Formate C-acetyltransferase]-glycin-2-yl radical in the cytosol. Formate acetyltransferase-glycine (EC 1.97.1.4), no gene assigned.
- H2O + L-Methionine + trdox ⇌ trdrd + L-Methionine (S)-S-oxide in the cytosol. L-methionine:thioredoxin-disulfide S-oxidoreductase (EC 1.8.4.11, 1.8.4.13), no gene assigned.
- H2S2O3 + O-Acetyl-L-serine + trdrd → Acetate + Sulfite + L-Cysteine + trdox in the cytosol. cysteine synthase (Thiosulfate) (EC 4.2.99.8, 2.5.1.47, 2.5.1.49), no gene assigned.
- H2O + trdox + Peptide-L-methionine ⇌ trdrd + Peptide-L-methionine (S)-S-oxide in the cytosol. peptide-L-methionine:thioredoxin-disulfide S-oxidoreductase (EC 1.8.4.11), no gene assigned.
- trdrd + Ribonucleoside diphosphate → H2O + 2'-Deoxyribonucleoside diphosphate + trdox in the cytosol. 2'-Deoxyribonucleoside diphosphate:oxidized-thioredoxin (EC 1.17.4.1), no gene assigned.
- H2O + trdox + Peptide-L-methionine ⇌ trdrd + Peptide-L-methionine (R)-S-oxide in the cytosol. peptide-methionine:thioredoxin-disulfide S-oxidoreductase (EC 1.8.4.12), no gene assigned.
- Ribonucleoside triphosphate + trdrd → H2O + 2'-Deoxyribonucleoside triphosphate + trdox in the cytosol. 2'-Deoxyribonucleoside triphosphate:oxydized-thioredoxin (EC 1.17.4.2), no gene assigned.
- cis-3-Chloro-2-propene-1-ol → 2 H+ + cis-3-Chloroallyl aldehyde in the cytosol. rxn06889 (EC 1.1.1.1), no gene assigned.
- AMP + Riboflavin cyclic-4',5'-phosphate → FAD in the cytosol. FAD AMP-lyase (cyclic-FMN-forming) (EC 4.6.1.15), no gene assigned.
- NADPH + H+ + 3-oxo-cis-dodec-5-enoyl-[acyl-carrier protein] → NADP + (R)-3-hydroxy-cis-dodec-5-enoyl-[acyl-carrier protein] in the cytosol. 3-oxoacyl-[acyl-carrier-protein] reductase (n-C12:1) (EC 1.1.1.100), no gene assigned.
- NADPH + H+ + 3-oxo-cis-myristol-7-eoyl-[acyl-carrier protein] → NADP + (R)-3-hydroxy-cis-myristol-7-eoyl-[acyl-carrier protein] in the cytosol. 3-oxoacyl-[acyl-carrier-protein] reductase (n-C14:1) (EC 1.1.1.100), no gene assigned.
- NADPH + H+ + 3-oxo-cis-palm-9-eoyl-[acyl-carrier protein] → NADP + (R)-3-hydroxy-cis-palm-9-eoyl-[acyl-carrier protein] in the cytosol. 3-oxoacyl-[acyl-carrier-protein] reductase (n-C16:1) (EC 1.1.1.100), no gene assigned.
- NADPH + H+ + 3-Oxooctadecanoyl-[acyl-carrier protein] → NADP + R-3-Hydroxyoctadecanoyl-acyl-carrierprotein- in the cytosol. 3-oxoacyl-[acyl-carrier-protein] reductase (n-C18:0) (EC 1.1.1.100), no gene assigned.
- NADPH + H+ + 3-oxo-cis-vacc-11-enoyl-[acyl-carrier protein] → NADP + (R)-3-hydroxy-cis-vacc-11-enoyl-[acyl-carrier protein] in the cytosol. 3-oxoacyl-[acyl-carrier-protein] reductase (n-C18:1) (EC 1.1.1.100), no gene assigned.
- NADPH + H+ + Acetoacetyl-ACP → NADP + (R)-3-Hydroxyacyl-[acyl-carrier protein] in the cytosol. 3-oxoacyl-[acyl-carrier-protein] reductase (n-C4:0) (EC 1.1.1.100), no gene assigned.
- Maltose + Maltohexaose ⇌ D-Glucose + Maltoheptaose in the cytosol. Amylomaltase (maltohexaose) (EC 2.4.1.25), no gene assigned.
- D-Glucose ⇌ D-Fructose in the cytosol. xylose isomerase (EC 5.3.1.5), no gene assigned.
- ATP + D-Glucose → ADP + beta-D-Glucose 6-phosphate in the cytosol. Glucokinase (EC 2.7.1.2), no gene assigned.
- H2O + NAD + AIR → NADH + 2 Formate + 4 H+ + 4-Amino-5-phosphomethyl-2-methylpyrimidine in the cytosol. 4-amino-2-methyl-5-phosphomethylpyrimidine synthetase, no gene assigned.
- 2 S-Adenosyl-L-methionine + phosphatidylethanolamine dihexadec-9enoyl → 2 S-Adenosyl-homocysteine + 3 H+ + cyclopropane phosphatidylethanolamine dihexadec-9,10-cyclo-anoyl in the cytosol. cyclopropane fatty acid synthase (Phosphatidylethanolamine, n-C16:0) (EC 2.1.1.79), no gene assigned.
- 2 S-Adenosyl-L-methionine + Phosphatidylglycerol dihexadec-9-enoyl → 2 S-Adenosyl-homocysteine + 2 H+ + cyclopropane phosphatidylglycerol dihexadec-9,10-cyclo-anoyl in the cytosol. cyclopropane fatty acid synthase (Phosphatidylglycerol, n-C16:0) (EC 2.1.1.79), no gene assigned.
- 2 S-Adenosyl-L-methionine + phosphatidylethanolamine dioctadec-11-enoyl → 2 S-Adenosyl-homocysteine + 3 H+ + cyclopropane phosphatidylethanolamine dioctadec-11,12-cyclo-anoyl in the cytosol. cyclopropane fatty acid synthase (Phosphatidylethanolamine, n-C18:0) (EC 2.1.1.79), no gene assigned.
- 2 S-Adenosyl-L-methionine + Phosphatidylglycerol dioctadec-11-enoyl → 2 S-Adenosyl-homocysteine + 2 H+ + cyclopropane phosphatidylglycerol dioctadec-11,12-cyclo-anoyl in the cytosol. cyclopropane fatty acid synthase (Phosphatidylglycerol, n-C18:0) (EC 2.1.1.79), no gene assigned.
- NADH + H+ + trans-3-cis-5-dodecenoyl-[acyl-carrier protein] → NAD + cis-dodec-5-enoyl-[acyl-carrier protein] in the cytosol. enoyl-[acyl-carrier-protein] reductase (NADH) (n-C12:1) (EC 1.3.1.9), no gene assigned.
- NADH + H+ + trans-3-cis-7-myristoleoyl-[acyl-carrier protein] → NAD + Tetradecenoyl-ACP in the cytosol. enoyl-[acyl-carrier-protein] reductase (NADH) (n-C14:1) (EC 1.3.1.9), no gene assigned.
- Tetradecenoyl-ACP + 1-tetradec-7-enoyl-sn-glycerol 3-phosphate ⇌ ACP + 1,2-ditetradec-7-enoyl-sn-glycerol 3-phosphate in the cytosol. 1-tetradec-7-enoyl-sn-glycerol 3-phosphate O-acyltransferase (n-C14:1) (EC 2.3.1.51), no gene assigned.
- Octadecenoyl-ACP + 1-octadec-11-enoyl-sn-glycerol 3-phosphate ⇌ ACP + 1,2-dioctadec-11-enoyl-sn-glycerol 3-phosphate in the cytosol. 1-octadec-7-enoyl-sn-glycerol 3-phosphate O-acyltransferase (n-C18:1) (EC 2.3.1.51), no gene assigned.
- Glycerol-3-phosphate + Tetradecenoyl-ACP ⇌ ACP + 1-tetradec-7-enoyl-sn-glycerol 3-phosphate in the cytosol. glycerol-3-phosphate acyltransferase (C14:1) (EC 2.3.1.15), no gene assigned.
- Glycerol-3-phosphate + Octadecenoyl-ACP ⇌ ACP + 1-octadec-11-enoyl-sn-glycerol 3-phosphate in the cytosol. glycerol-3-phosphate acyltransferase (C18:1) (EC 2.3.1.15), no gene assigned.
- NADH + H+ + trans-3-cis-9-palmitoleoyl-[acyl-carrier protein] → NAD + Hexadecenoyl-ACP in the cytosol. enoyl-[acyl-carrier-protein] reductase (NADH) (n-C16:1) (EC 1.3.1.9), no gene assigned.
- Hexadecenoyl-ACP + 1-hexadec-9-enoyl-sn-glycerol 3-phosphate → ACP + 1,2-dihexadec-9-enoyl-sn-glycerol 3-phosphate in the cytosol. 1-hexadec-7-enoyl-sn-glycerol 3-phosphate O-acyltransferase (n-C16:1) (EC 2.3.1.51), no gene assigned.
- Glycerol-3-phosphate + Hexadecenoyl-ACP → ACP + 1-hexadec-9-enoyl-sn-glycerol 3-phosphate in the cytosol. glycerol-3-phosphate acyltransferase (C16:1) (EC 2.3.1.15), no gene assigned.
- NADH + H+ + trans-octadec-2-enoyl-[acyl-carrier protein] → NAD + Octadecanoyl-ACP in the cytosol. enoyl-[acyl-carrier-protein] reductase (NADH) (n-C18:0) (EC 1.3.1.9), no gene assigned.
- Octadecanoyl-ACP + 1-octadecanoyl-sn-glycerol 3-phosphate → ACP + 1,2-dioctadecanoyl-sn-glycerol 3-phosphate in the cytosol. 1-octadecanoyl-sn-glycerol 3-phosphate O-acyltransferase (n-C18:0) (EC 2.3.1.51), no gene assigned.
- Glycerol-3-phosphate + Octadecanoyl-ACP → ACP + 1-octadecanoyl-sn-glycerol 3-phosphate in the cytosol. glycerol-3-phosphate acyltransferase (C18:0) (EC 2.3.1.15), no gene assigned.
- strcoa + 1-octadecanoyl-sn-glycerol 3-phosphate → CoA + 1,2-dioctadecanoyl-sn-glycerol 3-phosphate in the cytosol. stearoyl-1-acylglycerol-3-phosphate O-acyltransferase (EC 2.3.1.51), no gene assigned.
- NADH + H+ + trans-3-cis-11-vacceoyl-[acyl-carrier protein] → NAD + Octadecenoyl-ACP in the cytosol. enoyl-[acyl-carrier-protein] reductase (NADH) (n-C18:1) (EC 1.3.1.9), no gene assigned.
- Glycerol-3-phosphate + Dodecanoyl-ACP → ACP + 1-dodecanoyl-sn-glycerol 3-phosphate in the cytosol. glycerol-3-phosphate acyltransferase (C12:0) (EC 2.3.1.15), no gene assigned.
- Dodecanoyl-ACP + 1-dodecanoyl-sn-glycerol 3-phosphate → ACP + 1,2-didodecanoyl-sn-glycerol 3-phosphate in the cytosol. 1-tetradecanoyl-sn-glycerol 3-phosphate O-acyltransferase (n-C12:0) (EC 2.3.1.51), no gene assigned.
- Glycerol-3-phosphate + Myristoyl-ACP → ACP + 1-tetradecanoyl-sn-glycerol 3-phosphate in the cytosol. glycerol-3-phosphate acyltransferase (C14:0) (EC 2.3.1.15), no gene assigned.
- Myristoyl-ACP + 1-tetradecanoyl-sn-glycerol 3-phosphate → ACP + 1,2-ditetradecanoyl-sn-glycerol 3-phosphate in the cytosol. 1-tetradecanoyl-sn-glycerol 3-phosphate O-acyltransferase (n-C14:0) (EC 2.3.1.51), no gene assigned.
- Myristoyl-CoA + 1-tetradecanoyl-sn-glycerol 3-phosphate → CoA + 1,2-ditetradecanoyl-sn-glycerol 3-phosphate in the cytosol. myristoyl-1-acylglycerol-3-phosphate O-acyltransferase (EC 2.3.1.51), no gene assigned.
- Glycerol-3-phosphate + Palmitoyl-ACP → ACP + 1-hexadecanoyl-sn-glycerol 3-phosphate in the cytosol. glycerol-3-phosphate acyltransferase (C16:0) (EC 2.3.1.15), no gene assigned.
- Palmitoyl-ACP + 1-hexadecanoyl-sn-glycerol 3-phosphate → ACP + 1,2-dihexadecanoyl-sn-glycerol 3-phosphate in the cytosol. 1-hexadecanoyl-sn-glycerol 3-phosphate O-acyltransferase (n-C16:0) (EC 2.3.1.51), no gene assigned.
- Palmitoyl-CoA + 1-hexadecanoyl-sn-glycerol 3-phosphate → CoA + 1,2-dihexadecanoyl-sn-glycerol 3-phosphate in the cytosol. palmitoyl-1-acylglycerol-3-phosphate O-acyltransferase (EC 2.3.1.51), no gene assigned.
- H2O + two disacharide linked murein units, pentapeptide crosslinked tetrapeptide (A2pm->D-ala) (middle of chain) ⇌ Ala-Ala + two disacharide linked murein units, tripeptide crosslinked tetrapeptide (A2pm->D-ala) (middle of chain) in the cytosol. murein L,D-carboxypeptidase (murein5px4p) (periplasm) (EC 3.4.17.13), no gene assigned.
- H2O + two linked disacharide pentapeptide murein units (uncrosslinked, middle of chain) ⇌ Ala-Ala + two linked disacharide pentapeptide and tripeptide murein units (uncrosslinked, middle of chain) in the cytosol. murein L,D-carboxypeptidase (murein5p5p) (periplasm) (EC 3.4.17.13), no gene assigned.
- H2O + dIMP → Phosphate + H+ + Deoxyinosine in the cytosol. 5'-nucleotidase (dIMP) (EC 3.1.3.5), no gene assigned.
- H2O + GTP → H+ + Guanosine + Triphosphate in the cytosol. Nucleoside triphosphate tripolyhydrolase (EC 3.1.5.1), no gene assigned.
- ATP + Phosphate + H+ ⇌ ADP + PPi in the cytosol. polyphosphate kinase (EC 2.7.4.1), no gene assigned.
- H2O + UDP-N-acetylglucosamine → UMP + N-Acetyl-D-glucosamine1-phosphate in the cytosol. UDP-N-acetyl-D-glucosamine pyrophosphohydrolase (periplasm) (EC 3.6.1.45), no gene assigned.
- H2O + UDP-galactose → UMP + D-Galactose 1-phosphate in the cytosol. UDPgalactose pyrophosphohydrolase (EC 3.6.1.45), no gene assigned.
- H2O + UDPglucuronate → UMP + D-Glucuronate 1-phosphate in the cytosol. UDP-D-glucuronate pyrophosphohydrolase (periplasm) (EC 3.6.1.45), no gene assigned.
- NADH + H+ + L-Sorbose → NAD + D-Gulitol in the cytosol. L-sorbitol dehydrogenase (L-sorbose-producing) (EC 1.1.1.14), no gene assigned.
- NADH + L-Glutamyl 5-phosphate ⇌ NAD + Phosphate + L-Glutamate5-semialdehyde in the cytosol. glutamate-5-semialdehyde dehydrogenase (EC 1.2.1.41), no gene assigned.
- GTP + Mevalonic acid → GDP + 5-phosphomevalonate in the cytosol. mevalonate kinase (gtp) (EC 2.7.1.36), no gene assigned.
- Starch ⇌ Dextrin in the cytosol. alpha-amylase (EC 3.2.1.1), no gene assigned.
- H2O + 1,4-beta-D-Xylan ⇌ Xylose in the cytosol. xylan 1,4-beta-xylosidase (EC 3.2.1.37), no gene assigned.
- NAD + GTP → NADP + GDP in the cytosol. NAD kinase (GTP) (EC 2.7.1.23), no gene assigned.
- NAD + dGTP → NADP + dGDP in the cytosol. NAD kinase (dGTP) (EC 2.7.1.23), no gene assigned.
- NAD + TTP → NADP + dTDP in the cytosol. NAD kinase (dTTP) (EC 2.7.1.23), no gene assigned.
- Glycerol-3-phosphate + Palmitoyl-CoA → CoA + 1-hexadecanoyl-sn-glycerol 3-phosphate in the cytosol. palmitoyl-glycerol-3-phosphate O-acyltransferase (EC 2.3.1.15), no gene assigned.
- Glycerol-3-phosphate + Myristoyl-CoA → CoA + 1-tetradecanoyl-sn-glycerol 3-phosphate in the cytosol. myristoyl-glycerol-3-phosphate O-acyltransferase (EC 2.3.1.15), no gene assigned.
- Glycerol-3-phosphate + fa11coa → CoA + 1-isoheptadecanoyl-sn-glycerol 3-phosphate in the cytosol. isoheptadecanoyl-glycerol-3-phosphate O-acyltransferase (EC 2.3.1.15), no gene assigned.
- fa11coa + 1-isoheptadecanoyl-sn-glycerol 3-phosphate → CoA + 1,2-diisoheptadecanoyl-sn-glycerol 3-phosphate in the cytosol. isoheptadecanoyl-1-acylglycerol-3-phosphate O-acyltransferase (EC 2.3.1.51), no gene assigned.
- Glycerol-3-phosphate + fa12coa → CoA + 1-anteisoheptadecanoyl-sn-glycerol 3-phosphate in the cytosol. anteisoheptadecanoyl-glycerol-3-phosphate O-acyltransferase (EC 2.3.1.15), no gene assigned.
- fa12coa + 1-anteisoheptadecanoyl-sn-glycerol 3-phosphate → CoA + 1,2-dianteisoheptadecanoyl-sn-glycerol 3-phosphate in the cytosol. anteisoheptadecanoyl-1-acylglycerol-3-phosphate O-acyltransferase (EC 2.3.1.51), no gene assigned.
- Glycerol-3-phosphate + fa1coa → CoA + 1-isotetradecanoyl-sn-glycerol 3-phosphate in the cytosol. isotetradecanoyl-glycerol-3-phosphate O-acyltransferase (EC 2.3.1.15), no gene assigned.
- fa1coa + 1-isotetradecanoyl-sn-glycerol 3-phosphate → CoA + 1,2-diisotetradecanoyl-sn-glycerol 3-phosphate in the cytosol. isotetradecanoyl-1-acylglycerol-3-phosphate O-acyltransferase (EC 2.3.1.51), no gene assigned.
- Glycerol-3-phosphate + fa3coa → CoA + 1-isopentadecanoyl-sn-glycerol 3-phosphate in the cytosol. isopentadecanoyl-glycerol-3-phosphate O-acyltransferase (EC 2.3.1.15), no gene assigned.
- fa3coa + 1-isopentadecanoyl-sn-glycerol 3-phosphate → CoA + 1,2-diisopentadecanoyl-sn-glycerol 3-phosphate in the cytosol. isopentadecanoyl-1-acylglycerol-3-phosphate O-acyltransferase (EC 2.3.1.51), no gene assigned.
- Glycerol-3-phosphate + fa4coa → CoA + 1-anteisopentadecanoyl-sn-glycerol 3-phosphate in the cytosol. anteisopentadecanoyl-glycerol-3-phosphate O-acyltransferase (EC 2.3.1.15), no gene assigned.
- fa4coa + 1-anteisopentadecanoyl-sn-glycerol 3-phosphate → CoA + 1,2-dianteisopentadecanoyl-sn-glycerol 3-phosphate in the cytosol. anteisopentadecanoyl-1-acylglycerol-3-phosphate O-acyltransferase (EC 2.3.1.51), no gene assigned.
- Glycerol-3-phosphate + fa6coa → CoA + 1-isohexadecanoyl-sn-glycerol 3-phosphate in the cytosol. isohexadecanoyl-glycerol-3-phosphate O-acyltransferase (EC 2.3.1.15), no gene assigned.
- fa6coa + 1-isohexadecanoyl-sn-glycerol 3-phosphate → CoA + 1,2-diisohexadecanoyl-sn-glycerol 3-phosphate in the cytosol. isohexadecanoyl-1-acylglycerol-3-phosphate O-acyltransferase (EC 2.3.1.51), no gene assigned.
- Protoporphyrin + Iron(II) mycobactin T ⇌ Heme + 2 H+ + mycobactin T in the cytosol. Ferrochelatase, no gene assigned.
- Fe2+ + Protoporphyrin ⇌ Heme + 2 H+ in the cytosol. ferrochelatase, no gene assigned.
- Iron(II) mycobactin T ⇌ Fe2+ + mycobactin T in the cytosol. Mycobactin Fe transfer, no gene assigned.
- 5-Dehydroquinate → H2O + 5-Dehydroshikimate in the cytosol. 3-dehydroquinate dehydratase, no gene assigned.
- NADPH + H+ + 5-Dehydroshikimate → NADP + Shikimate in the cytosol. Shikimate:NADP+ 5-oxidoreductase (EC 1.1.1.25), no gene assigned.
- H2O + Crotonyl-CoA ⇌ 3-Hydroxybutyryl-CoA in the cytosol. 3-Hydroxybutyryl-CoA-hydratase, no gene assigned.
- NAD + 3-Hydroxybutyryl-CoA ⇌ NADH + H+ + Acetoacetyl-CoA in the cytosol. 3-Hydroxybutyryl-CoA-reductase, no gene assigned.
- 4-Aminobutanal + 1,3-Propanediamine + FADH2 → H2O + FAD + Spermidine in the cytosol. Spermidine dehydrogenase, no gene assigned.
- 2 Undecaprenyl-diphospho-N-acetylmuramoyl--N-acetylglucosamine-L-ala-D-glu-meso-2-6-diaminopimeloyl-D-ala-D-ala → 2 H+ + 2 Bactoprenyl diphosphate + two linked disacharide pentapeptide murein units (uncrosslinked, middle of chain) in the cytosol. Peptidoglycan subunit synthesis, no gene assigned.
- S-Adenosyl-L-methionine + Protein glutamate → S-Adenosyl-homocysteine + Protein glutamate methyl ester in the cytosol. S-Adenosyl-L-methionine:protein-L-glutamate O-methyltransferase (EC 2.1.1.80), no gene assigned.
- H2O + Protein glutamate methyl ester ⇌ H+ + Methanol + Protein glutamate in the cytosol. Protein-L-glutamate-O4-methyl-ester acylhydrolase (EC 3.1.1.61), no gene assigned.
- CoA + p-hydroxyphenylpyruvate + 2 ferredoxin (oxidized) 2[4Fe-4S] ⇌ CO2 + H+ + 4-Hydroxyphenylacetyl-CoA + 2 ferredoxin (reduced) 2[4Fe-4S] in the cytosol. indolepyruvate ferredoxin oxidoreductase (hydroxyphenylpyvurate), no gene assigned.
- ferredoxin (reduced) 2[4Fe-4S] ⇌ ferredoxin (oxidized) 2[4Fe-4S] in the cytosol. Ech Hydrogenase, no gene assigned.